Sphingolipid metabolism in Escherichia coli str. K-12 substr. MG1655
Subsystem of results_no_weight_file (opencobra/cobratoolbox), a genome-scale metabolic model of Escherichia coli str. K-12 substr. MG1655. It holds 138 reactions.
The model file names no subsystems; reactions are grouped by the subsystem or pathway that their identifiers have in BiGG, VMH, KEGG or MetaCyc, so a group may be only a fragment of its pathway.

1. Palmitoyl-CoA:L-serine C-palmitoyltransferase (decarboxylating) (R01281)
   Palmitoyl-CoA (n-C16:0CoA) + L-Serine <-> CO2 + CoA + 3-Dehydrosphinganine  (cytosol)

2. Sphinganine:NADP+ 3-oxidoreductase (R02978)
   NADP+ + Sphinganine <-> H+ + NADPH + 3-Dehydrosphinganine  (cytosol)

3. Palmitoyl-CoA:L-serine C-palmitoyltransferase (decarboxylating) (R01281_e)
   L-Serine + Palmitoyl-CoA (n-C16:0CoA) <-> CO2 + CoA + 3-Dehydrosphinganine  (extracellular space)

4. Sphinganine:NADP+ 3-oxidoreductase (R02978_e)
   NADP+ + Sphinganine <-> H+ + NADPH + 3-Dehydrosphinganine  (extracellular space)

5. Palmitoyl-CoA:L-serine C-palmitoyltransferase (decarboxylating) (R01281_p)
   L-Serine + Palmitoyl-CoA (n-C16:0CoA) <-> CO2 + CoA + 3-Dehydrosphinganine  (periplasm)

6. Sphinganine:NADP+ 3-oxidoreductase (R02978_p)
   NADP+ + Sphinganine <-> H+ + NADPH + 3-Dehydrosphinganine  (periplasm)

7. N-Acylsphingosine amidohydrolase (R01494)
   H2O + Ceramide <-> Fatty acid + Sphingoid  (cytosol)

8. N-acylsphingosine amidohydrolase (R06518)
   H2O + Dihydroceramide <-> Fatty acid + Sphinganine  (cytosol)

9. Phytoceramide amidohydrolase (R06528)
   H2O + Ceramide II <-> Fatty acid + Phytosphingosine  (cytosol)

10. Sphinganine, NADPH: oxygen oxidoreductase (4-hydroxylating) (R06525)
   H+ + NADPH + O2 + Sphinganine <-> H2O + NADP+ + Phytosphingosine  (cytosol)

11. Acyl-CoA: phytosphingosine N-acyltransferase (R06527)
   Phytosphingosine + C26-CoA <-> CoA + Ceramide II  (cytosol)

12. Dihydroceramide, NADPH: oxygen oxidoreductase (4-hydroxylating) (R06526)
   H+ + NADPH + O2 + Dihydroceramide <-> H2O + NADP+ + Ceramide II  (cytosol)

13. ATP:sphinganine 1-phosphotransferase (R02976)
   ATP C10H12N5O13P3 + Sphinganine <-> ADP C10H12N5O10P2 + Sphinganine 1-phosphate  (cytosol)

14. Sphinganine-1-phosphate pamlmitaldehyde-lyase (R02464)
   Sphinganine 1-phosphate <-> Phosphoethanolamine + Hexadecanal C16H32O  (cytosol)

15. rxn03458 (R06516)
   Sphingosine 1-phosphate <-> Phosphoethanolamine + Hexadecenal  (cytosol)

16. 3-sn-phosphatidate phosphohydrolase (R06520)
   H2O + Sphinganine 1-phosphate <-> Phosphate + Sphinganine  (cytosol)

17. acyl-CoA:sphingosine N-acyltransferase (R06517)
   Acyl-CoA + Sphinganine <-> CoA + Dihydroceramide  (cytosol)

18. rxn07109 (R06519)
   O2 + AH2 + Dihydroceramide <-> 2 H2O + A + Ceramide  (cytosol)

19. ATP:ceramide 1-phosphotransferase (R01495)
   ATP C10H12N5O13P3 + Ceramide <-> ADP C10H12N5O10P2 + Ceramide phosphate  (cytosol)

20. Sphingomyelin ceramide-phosphohydrolase (R02542)
   H2O + Sphingomyelin <-> chol + Ceramide phosphate  (cytosol)

21. 3-sn-phosphatidate phosphohydrolase (R06522)
   H2O + Ceramide phosphate <-> Phosphate + Ceramide  (cytosol)

22. Acyl-CoA:sphingosine N-acyltransferase (R01496)
   Acyl-CoA + Sphingoid <-> CoA + Ceramide  (cytosol)

23. UDPglucose:N-acylsphingosine D-glucosyltransferase (R01497)
   udpg + Ceramide <-> UDP C9H11N2O12P2 + Glucocerebroside  (cytosol)

24. D-Glucosyl-N-acylsphingosine glucohydrolase (R01498)
   H2O + Glucocerebroside <-> D-Glucose + Ceramide  (cytosol)

25. UDPgalactose:N-acylsphingosine D-galactosyltransferase (R01500)
   UDPgalactose + Ceramide <-> UDP C9H11N2O12P2 + Cerebroside  (cytosol)

26. D-Galactosyl-N-acylsphingosine galactohydrolase (R03617)
   H2O + Cerebroside <-> gal + Ceramide  (cytosol)

27. CDPethanolamine:1,2-diacylglycerol ethanolaminephosphotransferase (R01503)
   Ceramide + CDPethanolamine <-> CMP C9H12N3O8P + Ceramide phosphoethanolamine  (cytosol)

28. CDPcholine:N-acylsphingosine cholinephosphotransferase (R01891)
   CDPcholine C14H25N4O11P2 + Ceramide <-> CMP C9H12N3O8P + Sphingomyelin  (cytosol)

29. Sphingomyelin cholinephosphohydrolase (R02541)
   H2O + Sphingomyelin <-> Choline phosphate C5H13NO4P + Ceramide  (cytosol)

30. UDPglucose:N-acylsphingosine D-glucosyltransferase (R06275)
   Ceramide + UDP-glucose <-> UDP + Glucocerebroside  (cytosol)

31. beta-D-Galactosyl-1,4-beta-D-glucosylceramide galactohydrolase (R06099)
   H2O + LacCer <-> gal + Glucocerebroside  (cytosol)

32. rxn02408 (R06276)
   UDP-galactose + Glucocerebroside <-> UDP + LacCer  (cytosol)

33. beta-D-Galactosyl-1,4-beta-D-glucosylceramide galactohydrolase (R03355)
   H2O + LacCer <-> gal + Glucocerebroside  (cytosol)

34. rxn02408 (R03354)
   UDPgalactose + Glucocerebroside <-> UDP C9H11N2O12P2 + LacCer  (cytosol)

35. UDPgalactose:sphingosine 1-beta-galactosyltransferase (R01928)
   UDPgalactose + Sphingoid <-> UDP C9H11N2O12P2 + Psychosine(1+); Galactosylsphingosine  (cytosol)

36. rxn02820 (R04016)
   UDPgalactose + Cerebroside <-> UDP C9H11N2O12P2 + Digalactosylceramide  (cytosol)

37. Digalactosylceramide galactohydrolase (R04019)
   H2O + Digalactosylceramide <-> gal + Cerebroside  (cytosol)

38. 3'-Phosphoadenylylsulfate:galactosylceramide 3'-sulfotransferase (R04017)
   paps + Cerebroside <-> pap + Sulfatide  (cytosol)

39. Sulfatide sulfohydrolase (R04856)
   H2O + Sulfatide <-> so4 + Cerebroside  (cytosol)

40. Acylneuraminyl hydrolase (R04018)
   N-Acetylneuraminate + Cerebroside <-> H2O + GM4  (cytosol)

41. Sulfatide sulfohydrolase (R06280)
   H2O + Sulfatide <-> so4 + Cerebroside  (cytosol)

42. Acylneuraminyl hydrolase (R06147)
   N-Acetylneuraminate + Cerebroside <-> H2O + GM4  (cytosol)

43. UDPgalactose:N-acylsphingosine D-galactosyltransferase (R06277)
   Ceramide + UDP-galactose <-> UDP + Cerebroside  (cytosol)

44. 3'-Phosphoadenylylsulfate:galactosylceramide 3'-sulfotransferase (R06279)
   paps + Cerebroside <-> pap + Sulfatide  (cytosol)

45. 3'-Phosphoadenylylsulfate:digalactosylceramide 3'-sulfotransferase (R05105)
   paps + Digalactosylceramide <-> pap + Digalactosylceramidesulfate  (cytosol)

46. ceramide:phosphatidylcholine cholinephosphotransferase (R08969)
   Lecithin + Ceramide <-> 1,2-Diacyl-sn-glycerol + Sphingomyelin  (cytosol)

47. Acyl-CoA:sphingosine N-acyltransferase (R02543)
   Acyl-CoA + Sphingosyl-phosphocholine <-> CoA + Sphingomyelin  (cytosol)

48. CDPcholine:sphingosine cholinephosphotransferase (R01929)
   CDPcholine C14H25N4O11P2 + Sphingoid <-> CMP C9H12N3O8P + Sphingosyl-phosphocholine  (cytosol)

49. rxn01411 (R01926)
   ATP C10H12N5O13P3 + Sphingoid <-> ADP C10H12N5O10P2 + Sphingosine 1-phosphate  (cytosol)

50. 3-sn-phosphatidate phosphohydrolase (R06521)
   H2O + Sphingosine 1-phosphate <-> Phosphate + Sphingoid  (cytosol)

51. N-Acylsphingosine amidohydrolase (R01494_e)
   H2O + Ceramide <-> Fatty acid + Sphingoid  (extracellular space)

52. N-acylsphingosine amidohydrolase (R06518_e)
   H2O + Dihydroceramide <-> Fatty acid + Sphinganine  (extracellular space)

53. Phytoceramide amidohydrolase (R06528_e)
   H2O + Ceramide II <-> Fatty acid + Phytosphingosine  (extracellular space)

54. Sphinganine, NADPH: oxygen oxidoreductase (4-hydroxylating) (R06525_e)
   H+ + O2 + NADPH + Sphinganine <-> H2O + NADP+ + Phytosphingosine  (extracellular space)

55. Acyl-CoA: phytosphingosine N-acyltransferase (R06527_e)
   Phytosphingosine + C26-CoA <-> CoA + Ceramide II  (extracellular space)

56. Dihydroceramide, NADPH: oxygen oxidoreductase (4-hydroxylating) (R06526_e)
   H+ + O2 + NADPH + Dihydroceramide <-> H2O + NADP+ + Ceramide II  (extracellular space)

57. ATP:sphinganine 1-phosphotransferase (R02976_e)
   ATP C10H12N5O13P3 + Sphinganine <-> ADP C10H12N5O10P2 + Sphinganine 1-phosphate  (extracellular space)

58. Sphinganine-1-phosphate pamlmitaldehyde-lyase (R02464_e)
   Sphinganine 1-phosphate <-> Phosphoethanolamine + Hexadecanal C16H32O  (extracellular space)

59. rxn03458 (R06516_e)
   Sphingosine 1-phosphate <-> Phosphoethanolamine + Hexadecenal  (extracellular space)

60. 3-sn-phosphatidate phosphohydrolase (R06520_e)
   H2O + Sphinganine 1-phosphate <-> Phosphate + Sphinganine  (extracellular space)

61. acyl-CoA:sphingosine N-acyltransferase (R06517_e)
   Acyl-CoA + Sphinganine <-> CoA + Dihydroceramide  (extracellular space)

62. rxn07109 (R06519_e)
   O2 + AH2 + Dihydroceramide <-> 2 H2O + A + Ceramide  (extracellular space)

63. ATP:ceramide 1-phosphotransferase (R01495_e)
   ATP C10H12N5O13P3 + Ceramide <-> ADP C10H12N5O10P2 + Ceramide phosphate  (extracellular space)

64. Sphingomyelin ceramide-phosphohydrolase (R02542_e)
   H2O + Sphingomyelin <-> chol + Ceramide phosphate  (extracellular space)

65. 3-sn-phosphatidate phosphohydrolase (R06522_e)
   H2O + Ceramide phosphate <-> Phosphate + Ceramide  (extracellular space)

66. Acyl-CoA:sphingosine N-acyltransferase (R01496_e)
   Acyl-CoA + Sphingoid <-> CoA + Ceramide  (extracellular space)

67. UDPglucose:N-acylsphingosine D-glucosyltransferase (R01497_e)
   udpg + Ceramide <-> UDP C9H11N2O12P2 + Glucocerebroside  (extracellular space)

68. D-Glucosyl-N-acylsphingosine glucohydrolase (R01498_e)
   H2O + Glucocerebroside <-> D-Glucose + Ceramide  (extracellular space)

69. UDPgalactose:N-acylsphingosine D-galactosyltransferase (R01500_e)
   UDPgalactose + Ceramide <-> UDP C9H11N2O12P2 + Cerebroside  (extracellular space)

70. D-Galactosyl-N-acylsphingosine galactohydrolase (R03617_e)
   H2O + Cerebroside <-> gal + Ceramide  (extracellular space)

71. CDPethanolamine:1,2-diacylglycerol ethanolaminephosphotransferase (R01503_e)
   Ceramide + CDPethanolamine <-> CMP C9H12N3O8P + Ceramide phosphoethanolamine  (extracellular space)

72. CDPcholine:N-acylsphingosine cholinephosphotransferase (R01891_e)
   CDPcholine C14H25N4O11P2 + Ceramide <-> CMP C9H12N3O8P + Sphingomyelin  (extracellular space)

73. Sphingomyelin cholinephosphohydrolase (R02541_e)
   H2O + Sphingomyelin <-> Choline phosphate C5H13NO4P + Ceramide  (extracellular space)

74. UDPglucose:N-acylsphingosine D-glucosyltransferase (R06275_e)
   Ceramide + UDP-glucose <-> UDP + Glucocerebroside  (extracellular space)

75. beta-D-Galactosyl-1,4-beta-D-glucosylceramide galactohydrolase (R06099_e)
   H2O + LacCer <-> gal + Glucocerebroside  (extracellular space)

76. rxn02408 (R06276_e)
   UDP-galactose + Glucocerebroside <-> UDP + LacCer  (extracellular space)

77. beta-D-Galactosyl-1,4-beta-D-glucosylceramide galactohydrolase (R03355_e)
   H2O + LacCer <-> gal + Glucocerebroside  (extracellular space)

78. rxn02408 (R03354_e)
   UDPgalactose + Glucocerebroside <-> UDP C9H11N2O12P2 + LacCer  (extracellular space)

79. UDPgalactose:sphingosine 1-beta-galactosyltransferase (R01928_e)
   UDPgalactose + Sphingoid <-> UDP C9H11N2O12P2 + Psychosine(1+); Galactosylsphingosine  (extracellular space)

80. rxn02820 (R04016_e)
   UDPgalactose + Cerebroside <-> UDP C9H11N2O12P2 + Digalactosylceramide  (extracellular space)

81. Digalactosylceramide galactohydrolase (R04019_e)
   H2O + Digalactosylceramide <-> gal + Cerebroside  (extracellular space)

82. 3'-Phosphoadenylylsulfate:galactosylceramide 3'-sulfotransferase (R04017_e)
   paps + Cerebroside <-> pap + Sulfatide  (extracellular space)

83. Sulfatide sulfohydrolase (R04856_e)
   H2O + Sulfatide <-> so4 + Cerebroside  (extracellular space)

84. Acylneuraminyl hydrolase (R04018_e)
   N-Acetylneuraminate + Cerebroside <-> H2O + GM4  (extracellular space)

85. Sulfatide sulfohydrolase (R06280_e)
   H2O + Sulfatide <-> so4 + Cerebroside  (extracellular space)

86. Acylneuraminyl hydrolase (R06147_e)
   N-Acetylneuraminate + Cerebroside <-> H2O + GM4  (extracellular space)

87. UDPgalactose:N-acylsphingosine D-galactosyltransferase (R06277_e)
   Ceramide + UDP-galactose <-> UDP + Cerebroside  (extracellular space)

88. 3'-Phosphoadenylylsulfate:galactosylceramide 3'-sulfotransferase (R06279_e)
   paps + Cerebroside <-> pap + Sulfatide  (extracellular space)

89. 3'-Phosphoadenylylsulfate:digalactosylceramide 3'-sulfotransferase (R05105_e)
   paps + Digalactosylceramide <-> pap + Digalactosylceramidesulfate  (extracellular space)

90. ceramide:phosphatidylcholine cholinephosphotransferase (R08969_e)
   Lecithin + Ceramide <-> 1,2-Diacyl-sn-glycerol + Sphingomyelin  (extracellular space)

91. Acyl-CoA:sphingosine N-acyltransferase (R02543_e)
   Acyl-CoA + Sphingosyl-phosphocholine <-> CoA + Sphingomyelin  (extracellular space)

92. CDPcholine:sphingosine cholinephosphotransferase (R01929_e)
   CDPcholine C14H25N4O11P2 + Sphingoid <-> CMP C9H12N3O8P + Sphingosyl-phosphocholine  (extracellular space)

93. rxn01411 (R01926_e)
   ATP C10H12N5O13P3 + Sphingoid <-> ADP C10H12N5O10P2 + Sphingosine 1-phosphate  (extracellular space)

94. 3-sn-phosphatidate phosphohydrolase (R06521_e)
   H2O + Sphingosine 1-phosphate <-> Phosphate + Sphingoid  (extracellular space)

95. N-Acylsphingosine amidohydrolase (R01494_p)
   H2O + Ceramide <-> Fatty acid + Sphingoid  (periplasm)

96. N-acylsphingosine amidohydrolase (R06518_p)
   H2O + Dihydroceramide <-> Fatty acid + Sphinganine  (periplasm)

97. Phytoceramide amidohydrolase (R06528_p)
   H2O + Ceramide II <-> Fatty acid + Phytosphingosine  (periplasm)

98. Sphinganine, NADPH: oxygen oxidoreductase (4-hydroxylating) (R06525_p)
   H+ + O2 + NADPH + Sphinganine <-> H2O + NADP+ + Phytosphingosine  (periplasm)

99. Acyl-CoA: phytosphingosine N-acyltransferase (R06527_p)
   Phytosphingosine + C26-CoA <-> CoA + Ceramide II  (periplasm)

100. Dihydroceramide, NADPH: oxygen oxidoreductase (4-hydroxylating) (R06526_p)
   H+ + O2 + NADPH + Dihydroceramide <-> H2O + NADP+ + Ceramide II  (periplasm)

101. ATP:sphinganine 1-phosphotransferase (R02976_p)
   ATP C10H12N5O13P3 + Sphinganine <-> ADP C10H12N5O10P2 + Sphinganine 1-phosphate  (periplasm)

102. Sphinganine-1-phosphate pamlmitaldehyde-lyase (R02464_p)
   Sphinganine 1-phosphate <-> Phosphoethanolamine + Hexadecanal C16H32O  (periplasm)

103. rxn03458 (R06516_p)
   Sphingosine 1-phosphate <-> Phosphoethanolamine + Hexadecenal  (periplasm)

104. 3-sn-phosphatidate phosphohydrolase (R06520_p)
   H2O + Sphinganine 1-phosphate <-> Phosphate + Sphinganine  (periplasm)

105. acyl-CoA:sphingosine N-acyltransferase (R06517_p)
   Acyl-CoA + Sphinganine <-> CoA + Dihydroceramide  (periplasm)

106. rxn07109 (R06519_p)
   O2 + AH2 + Dihydroceramide <-> 2 H2O + A + Ceramide  (periplasm)

107. ATP:ceramide 1-phosphotransferase (R01495_p)
   ATP C10H12N5O13P3 + Ceramide <-> ADP C10H12N5O10P2 + Ceramide phosphate  (periplasm)

108. Sphingomyelin ceramide-phosphohydrolase (R02542_p)
   H2O + Sphingomyelin <-> chol + Ceramide phosphate  (periplasm)

109. 3-sn-phosphatidate phosphohydrolase (R06522_p)
   H2O + Ceramide phosphate <-> Phosphate + Ceramide  (periplasm)

110. Acyl-CoA:sphingosine N-acyltransferase (R01496_p)
   Acyl-CoA + Sphingoid <-> CoA + Ceramide  (periplasm)

111. UDPglucose:N-acylsphingosine D-glucosyltransferase (R01497_p)
   udpg + Ceramide <-> UDP C9H11N2O12P2 + Glucocerebroside  (periplasm)

112. D-Glucosyl-N-acylsphingosine glucohydrolase (R01498_p)
   H2O + Glucocerebroside <-> D-Glucose + Ceramide  (periplasm)

113. UDPgalactose:N-acylsphingosine D-galactosyltransferase (R01500_p)
   UDPgalactose + Ceramide <-> UDP C9H11N2O12P2 + Cerebroside  (periplasm)

114. D-Galactosyl-N-acylsphingosine galactohydrolase (R03617_p)
   H2O + Cerebroside <-> gal + Ceramide  (periplasm)

115. CDPethanolamine:1,2-diacylglycerol ethanolaminephosphotransferase (R01503_p)
   Ceramide + CDPethanolamine <-> CMP C9H12N3O8P + Ceramide phosphoethanolamine  (periplasm)

116. CDPcholine:N-acylsphingosine cholinephosphotransferase (R01891_p)
   CDPcholine C14H25N4O11P2 + Ceramide <-> CMP C9H12N3O8P + Sphingomyelin  (periplasm)

117. Sphingomyelin cholinephosphohydrolase (R02541_p)
   H2O + Sphingomyelin <-> Choline phosphate C5H13NO4P + Ceramide  (periplasm)

118. UDPglucose:N-acylsphingosine D-glucosyltransferase (R06275_p)
   Ceramide + UDP-glucose <-> UDP + Glucocerebroside  (periplasm)

119. beta-D-Galactosyl-1,4-beta-D-glucosylceramide galactohydrolase (R06099_p)
   H2O + LacCer <-> gal + Glucocerebroside  (periplasm)

120. rxn02408 (R06276_p)
   UDP-galactose + Glucocerebroside <-> UDP + LacCer  (periplasm)

121. beta-D-Galactosyl-1,4-beta-D-glucosylceramide galactohydrolase (R03355_p)
   H2O + LacCer <-> gal + Glucocerebroside  (periplasm)

122. rxn02408 (R03354_p)
   UDPgalactose + Glucocerebroside <-> UDP C9H11N2O12P2 + LacCer  (periplasm)

123. UDPgalactose:sphingosine 1-beta-galactosyltransferase (R01928_p)
   UDPgalactose + Sphingoid <-> UDP C9H11N2O12P2 + Psychosine(1+); Galactosylsphingosine  (periplasm)

124. rxn02820 (R04016_p)
   UDPgalactose + Cerebroside <-> UDP C9H11N2O12P2 + Digalactosylceramide  (periplasm)

125. Digalactosylceramide galactohydrolase (R04019_p)
   H2O + Digalactosylceramide <-> gal + Cerebroside  (periplasm)

126. 3'-Phosphoadenylylsulfate:galactosylceramide 3'-sulfotransferase (R04017_p)
   paps + Cerebroside <-> pap + Sulfatide  (periplasm)

127. Sulfatide sulfohydrolase (R04856_p)
   H2O + Sulfatide <-> so4 + Cerebroside  (periplasm)

128. Acylneuraminyl hydrolase (R04018_p)
   N-Acetylneuraminate + Cerebroside <-> H2O + GM4  (periplasm)

129. Sulfatide sulfohydrolase (R06280_p)
   H2O + Sulfatide <-> so4 + Cerebroside  (periplasm)

130. Acylneuraminyl hydrolase (R06147_p)
   N-Acetylneuraminate + Cerebroside <-> H2O + GM4  (periplasm)

131. UDPgalactose:N-acylsphingosine D-galactosyltransferase (R06277_p)
   Ceramide + UDP-galactose <-> UDP + Cerebroside  (periplasm)

132. 3'-Phosphoadenylylsulfate:galactosylceramide 3'-sulfotransferase (R06279_p)
   paps + Cerebroside <-> pap + Sulfatide  (periplasm)

133. 3'-Phosphoadenylylsulfate:digalactosylceramide 3'-sulfotransferase (R05105_p)
   paps + Digalactosylceramide <-> pap + Digalactosylceramidesulfate  (periplasm)

134. ceramide:phosphatidylcholine cholinephosphotransferase (R08969_p)
   Lecithin + Ceramide <-> 1,2-Diacyl-sn-glycerol + Sphingomyelin  (periplasm)

135. Acyl-CoA:sphingosine N-acyltransferase (R02543_p)
   Acyl-CoA + Sphingosyl-phosphocholine <-> CoA + Sphingomyelin  (periplasm)

136. CDPcholine:sphingosine cholinephosphotransferase (R01929_p)
   CDPcholine C14H25N4O11P2 + Sphingoid <-> CMP C9H12N3O8P + Sphingosyl-phosphocholine  (periplasm)

137. rxn01411 (R01926_p)
   ATP C10H12N5O13P3 + Sphingoid <-> ADP C10H12N5O10P2 + Sphingosine 1-phosphate  (periplasm)

138. 3-sn-phosphatidate phosphohydrolase (R06521_p)
   H2O + Sphingosine 1-phosphate <-> Phosphate + Sphingoid  (periplasm)